Mus musculus (SchroederLabWSU/ecMMU1868-TPS): Transport, extracellular (part 26 of 34)
Organism: Mus musculus
6163 reactions and 291 genes.

4722. HMR 0375 (HMR_0375)
   ATP [cytoplasm] + H2O [cytoplasm] + 6Z,9Z,12Z,15Z,18Z,21Z-Tetracosahexaenoic Acid [cytoplasm] -> ADP [cytoplasm] + H+ [cytoplasm] + Orthophosphate [cytoplasm] + 6Z,9Z,12Z,15Z,18Z,21Z-Tetracosahexaenoic Acid [extracellular]
   Genes: Abca1

4723. Fatty acid transport via diffusion (TETHEX3t)
   6Z,9Z,12Z,15Z,18Z,21Z-Tetracosahexaenoic Acid [extracellular] -> 6Z,9Z,12Z,15Z,18Z,21Z-Tetracosahexaenoic Acid [cytoplasm]

4724. Fatty acid transport via diffusion (reversible) (TETHEX3t_REV)
   6Z,9Z,12Z,15Z,18Z,21Z-Tetracosahexaenoic Acid [cytoplasm] -> 6Z,9Z,12Z,15Z,18Z,21Z-Tetracosahexaenoic Acid [extracellular]

4725. HMR 0380 (HMR_0380_EXP_1)
   11Z,14Z,17Z-Eicosatrienoic Acid [extracellular] -> 11Z,14Z,17Z-Eicosatrienoic Acid [cytoplasm]
   Genes: Slc27a6

4726. HMR 0383 (HMR_0383)
   11Z,14Z,17Z-Eicosatrienoic Acid [cytoplasm] + ATP [cytoplasm] + H2O [cytoplasm] -> 11Z,14Z,17Z-Eicosatrienoic Acid [extracellular] + ADP [cytoplasm] + H+ [cytoplasm] + Orthophosphate [cytoplasm]
   Genes: Abca1

4727. HMR 0380 (HMR_0380_EXP_10)
   11Z,14Z,17Z-Eicosatrienoic Acid [extracellular] -> 11Z,14Z,17Z-Eicosatrienoic Acid [cytoplasm]
   Genes: Slc27a4

4728. HMR 0380 (HMR_0380_EXP_11)
   11Z,14Z,17Z-Eicosatrienoic Acid [extracellular] -> 11Z,14Z,17Z-Eicosatrienoic Acid [cytoplasm]
   Genes: Fabp6

4729. HMR 0380 (HMR_0380_EXP_12)
   11Z,14Z,17Z-Eicosatrienoic Acid [extracellular] -> 11Z,14Z,17Z-Eicosatrienoic Acid [cytoplasm]
   Genes: Fabp4

4730. HMR 0380 (HMR_0380_EXP_13)
   11Z,14Z,17Z-Eicosatrienoic Acid [extracellular] -> 11Z,14Z,17Z-Eicosatrienoic Acid [cytoplasm]
   Genes: Fabp12

4731. HMR 0380 (HMR_0380_EXP_14)
   11Z,14Z,17Z-Eicosatrienoic Acid [extracellular] -> 11Z,14Z,17Z-Eicosatrienoic Acid [cytoplasm]
   Genes: Fabp9

4732. HMR 0380 (HMR_0380_EXP_2)
   11Z,14Z,17Z-Eicosatrienoic Acid [extracellular] -> 11Z,14Z,17Z-Eicosatrienoic Acid [cytoplasm]
   Genes: Fabp3

4733. HMR 0380 (HMR_0380_EXP_3)
   11Z,14Z,17Z-Eicosatrienoic Acid [extracellular] -> 11Z,14Z,17Z-Eicosatrienoic Acid [cytoplasm]
   Genes: Slc27a1

4734. HMR 0380 (HMR_0380_EXP_4)
   11Z,14Z,17Z-Eicosatrienoic Acid [extracellular] -> 11Z,14Z,17Z-Eicosatrienoic Acid [cytoplasm]
   Genes: Cd36

4735. HMR 0380 (HMR_0380_EXP_5)
   11Z,14Z,17Z-Eicosatrienoic Acid [extracellular] -> 11Z,14Z,17Z-Eicosatrienoic Acid [cytoplasm]
   Genes: Slc27a3

4736. HMR 0380 (HMR_0380_EXP_6)
   11Z,14Z,17Z-Eicosatrienoic Acid [extracellular] -> 11Z,14Z,17Z-Eicosatrienoic Acid [cytoplasm]
   Genes: Fabp2

4737. HMR 0380 (HMR_0380_EXP_7)
   11Z,14Z,17Z-Eicosatrienoic Acid [extracellular] -> 11Z,14Z,17Z-Eicosatrienoic Acid [cytoplasm]
   Genes: Fabp1

4738. HMR 0380 (HMR_0380_EXP_8)
   11Z,14Z,17Z-Eicosatrienoic Acid [extracellular] -> 11Z,14Z,17Z-Eicosatrienoic Acid [cytoplasm]
   Genes: Fabp7

4739. HMR 0380 (HMR_0380_EXP_9)
   11Z,14Z,17Z-Eicosatrienoic Acid [extracellular] -> 11Z,14Z,17Z-Eicosatrienoic Acid [cytoplasm]
   Genes: Fabp5

4740. HMR 0384 (HMR_0384_EXP_1)
   13Z,16Z,19Z-Docosatrienoic Acid [extracellular] -> 13Z,16Z,19Z-Docosatrienoic Acid [cytoplasm]
   Genes: Slc27a6

4741. HMR 0387 (HMR_0387)
   13Z,16Z,19Z-Docosatrienoic Acid [cytoplasm] + ATP [cytoplasm] + H2O [cytoplasm] -> 13Z,16Z,19Z-Docosatrienoic Acid [extracellular] + ADP [cytoplasm] + H+ [cytoplasm] + Orthophosphate [cytoplasm]
   Genes: Abca1

4742. HMR 0384 (HMR_0384_EXP_10)
   13Z,16Z,19Z-Docosatrienoic Acid [extracellular] -> 13Z,16Z,19Z-Docosatrienoic Acid [cytoplasm]
   Genes: Slc27a4

4743. HMR 0384 (HMR_0384_EXP_11)
   13Z,16Z,19Z-Docosatrienoic Acid [extracellular] -> 13Z,16Z,19Z-Docosatrienoic Acid [cytoplasm]
   Genes: Fabp6

4744. HMR 0384 (HMR_0384_EXP_12)
   13Z,16Z,19Z-Docosatrienoic Acid [extracellular] -> 13Z,16Z,19Z-Docosatrienoic Acid [cytoplasm]
   Genes: Fabp4

4745. HMR 0384 (HMR_0384_EXP_13)
   13Z,16Z,19Z-Docosatrienoic Acid [extracellular] -> 13Z,16Z,19Z-Docosatrienoic Acid [cytoplasm]
   Genes: Fabp12

4746. HMR 0384 (HMR_0384_EXP_14)
   13Z,16Z,19Z-Docosatrienoic Acid [extracellular] -> 13Z,16Z,19Z-Docosatrienoic Acid [cytoplasm]
   Genes: Fabp9

4747. HMR 0384 (HMR_0384_EXP_2)
   13Z,16Z,19Z-Docosatrienoic Acid [extracellular] -> 13Z,16Z,19Z-Docosatrienoic Acid [cytoplasm]
   Genes: Fabp3

4748. HMR 0384 (HMR_0384_EXP_3)
   13Z,16Z,19Z-Docosatrienoic Acid [extracellular] -> 13Z,16Z,19Z-Docosatrienoic Acid [cytoplasm]
   Genes: Slc27a1

4749. HMR 0384 (HMR_0384_EXP_4)
   13Z,16Z,19Z-Docosatrienoic Acid [extracellular] -> 13Z,16Z,19Z-Docosatrienoic Acid [cytoplasm]
   Genes: Cd36

4750. HMR 0384 (HMR_0384_EXP_5)
   13Z,16Z,19Z-Docosatrienoic Acid [extracellular] -> 13Z,16Z,19Z-Docosatrienoic Acid [cytoplasm]
   Genes: Slc27a3

4751. HMR 0384 (HMR_0384_EXP_6)
   13Z,16Z,19Z-Docosatrienoic Acid [extracellular] -> 13Z,16Z,19Z-Docosatrienoic Acid [cytoplasm]
   Genes: Fabp2

4752. HMR 0384 (HMR_0384_EXP_7)
   13Z,16Z,19Z-Docosatrienoic Acid [extracellular] -> 13Z,16Z,19Z-Docosatrienoic Acid [cytoplasm]
   Genes: Fabp1

4753. HMR 0384 (HMR_0384_EXP_8)
   13Z,16Z,19Z-Docosatrienoic Acid [extracellular] -> 13Z,16Z,19Z-Docosatrienoic Acid [cytoplasm]
   Genes: Fabp7

4754. HMR 0384 (HMR_0384_EXP_9)
   13Z,16Z,19Z-Docosatrienoic Acid [extracellular] -> 13Z,16Z,19Z-Docosatrienoic Acid [cytoplasm]
   Genes: Fabp5

4755. HMR 0388 (HMR_0388_EXP_1)
   10Z,13Z,16Z,19Z-Docosatetraenoic Acid [extracellular] -> 10Z,13Z,16Z,19Z-Docosatetraenoic Acid [cytoplasm]
   Genes: Slc27a6

4756. HMR 0391 (HMR_0391)
   10Z,13Z,16Z,19Z-Docosatetraenoic Acid [cytoplasm] + ATP [cytoplasm] + H2O [cytoplasm] -> 10Z,13Z,16Z,19Z-Docosatetraenoic Acid [extracellular] + ADP [cytoplasm] + H+ [cytoplasm] + Orthophosphate [cytoplasm]
   Genes: Abca1

4757. HMR 0388 (HMR_0388_EXP_10)
   10Z,13Z,16Z,19Z-Docosatetraenoic Acid [extracellular] -> 10Z,13Z,16Z,19Z-Docosatetraenoic Acid [cytoplasm]
   Genes: Slc27a4

4758. HMR 0388 (HMR_0388_EXP_11)
   10Z,13Z,16Z,19Z-Docosatetraenoic Acid [extracellular] -> 10Z,13Z,16Z,19Z-Docosatetraenoic Acid [cytoplasm]
   Genes: Fabp6

4759. HMR 0388 (HMR_0388_EXP_12)
   10Z,13Z,16Z,19Z-Docosatetraenoic Acid [extracellular] -> 10Z,13Z,16Z,19Z-Docosatetraenoic Acid [cytoplasm]
   Genes: Fabp4

4760. HMR 0388 (HMR_0388_EXP_13)
   10Z,13Z,16Z,19Z-Docosatetraenoic Acid [extracellular] -> 10Z,13Z,16Z,19Z-Docosatetraenoic Acid [cytoplasm]
   Genes: Fabp12

4761. HMR 0388 (HMR_0388_EXP_14)
   10Z,13Z,16Z,19Z-Docosatetraenoic Acid [extracellular] -> 10Z,13Z,16Z,19Z-Docosatetraenoic Acid [cytoplasm]
   Genes: Fabp9

4762. HMR 0388 (HMR_0388_EXP_2)
   10Z,13Z,16Z,19Z-Docosatetraenoic Acid [extracellular] -> 10Z,13Z,16Z,19Z-Docosatetraenoic Acid [cytoplasm]
   Genes: Fabp3

4763. HMR 0388 (HMR_0388_EXP_3)
   10Z,13Z,16Z,19Z-Docosatetraenoic Acid [extracellular] -> 10Z,13Z,16Z,19Z-Docosatetraenoic Acid [cytoplasm]
   Genes: Slc27a1

4764. HMR 0388 (HMR_0388_EXP_4)
   10Z,13Z,16Z,19Z-Docosatetraenoic Acid [extracellular] -> 10Z,13Z,16Z,19Z-Docosatetraenoic Acid [cytoplasm]
   Genes: Cd36

4765. HMR 0388 (HMR_0388_EXP_5)
   10Z,13Z,16Z,19Z-Docosatetraenoic Acid [extracellular] -> 10Z,13Z,16Z,19Z-Docosatetraenoic Acid [cytoplasm]
   Genes: Slc27a3

4766. HMR 0388 (HMR_0388_EXP_6)
   10Z,13Z,16Z,19Z-Docosatetraenoic Acid [extracellular] -> 10Z,13Z,16Z,19Z-Docosatetraenoic Acid [cytoplasm]
   Genes: Fabp2

4767. HMR 0388 (HMR_0388_EXP_7)
   10Z,13Z,16Z,19Z-Docosatetraenoic Acid [extracellular] -> 10Z,13Z,16Z,19Z-Docosatetraenoic Acid [cytoplasm]
   Genes: Fabp1

4768. HMR 0388 (HMR_0388_EXP_8)
   10Z,13Z,16Z,19Z-Docosatetraenoic Acid [extracellular] -> 10Z,13Z,16Z,19Z-Docosatetraenoic Acid [cytoplasm]
   Genes: Fabp7

4769. HMR 0388 (HMR_0388_EXP_9)
   10Z,13Z,16Z,19Z-Docosatetraenoic Acid [extracellular] -> 10Z,13Z,16Z,19Z-Docosatetraenoic Acid [cytoplasm]
   Genes: Fabp5

4770. HMR 0392 (HMR_0392_EXP_1)
   12Z,15Z,18Z,21Z-Tetracosatetraenoic Acid [extracellular] -> 12Z,15Z,18Z,21Z-Tetracosatetraenoic Acid [cytoplasm]
   Genes: Slc27a6

4771. HMR 0395 (HMR_0395)
   12Z,15Z,18Z,21Z-Tetracosatetraenoic Acid [cytoplasm] + ATP [cytoplasm] + H2O [cytoplasm] -> 12Z,15Z,18Z,21Z-Tetracosatetraenoic Acid [extracellular] + ADP [cytoplasm] + H+ [cytoplasm] + Orthophosphate [cytoplasm]
   Genes: Abca1

4772. HMR 0392 (HMR_0392_EXP_10)
   12Z,15Z,18Z,21Z-Tetracosatetraenoic Acid [extracellular] -> 12Z,15Z,18Z,21Z-Tetracosatetraenoic Acid [cytoplasm]
   Genes: Slc27a4

4773. HMR 0392 (HMR_0392_EXP_11)
   12Z,15Z,18Z,21Z-Tetracosatetraenoic Acid [extracellular] -> 12Z,15Z,18Z,21Z-Tetracosatetraenoic Acid [cytoplasm]
   Genes: Fabp6

4774. HMR 0392 (HMR_0392_EXP_12)
   12Z,15Z,18Z,21Z-Tetracosatetraenoic Acid [extracellular] -> 12Z,15Z,18Z,21Z-Tetracosatetraenoic Acid [cytoplasm]
   Genes: Fabp4

4775. HMR 0392 (HMR_0392_EXP_13)
   12Z,15Z,18Z,21Z-Tetracosatetraenoic Acid [extracellular] -> 12Z,15Z,18Z,21Z-Tetracosatetraenoic Acid [cytoplasm]
   Genes: Fabp12

4776. HMR 0392 (HMR_0392_EXP_14)
   12Z,15Z,18Z,21Z-Tetracosatetraenoic Acid [extracellular] -> 12Z,15Z,18Z,21Z-Tetracosatetraenoic Acid [cytoplasm]
   Genes: Fabp9

4777. HMR 0392 (HMR_0392_EXP_2)
   12Z,15Z,18Z,21Z-Tetracosatetraenoic Acid [extracellular] -> 12Z,15Z,18Z,21Z-Tetracosatetraenoic Acid [cytoplasm]
   Genes: Fabp3

4778. HMR 0392 (HMR_0392_EXP_3)
   12Z,15Z,18Z,21Z-Tetracosatetraenoic Acid [extracellular] -> 12Z,15Z,18Z,21Z-Tetracosatetraenoic Acid [cytoplasm]
   Genes: Slc27a1

4779. HMR 0392 (HMR_0392_EXP_4)
   12Z,15Z,18Z,21Z-Tetracosatetraenoic Acid [extracellular] -> 12Z,15Z,18Z,21Z-Tetracosatetraenoic Acid [cytoplasm]
   Genes: Cd36

4780. HMR 0392 (HMR_0392_EXP_5)
   12Z,15Z,18Z,21Z-Tetracosatetraenoic Acid [extracellular] -> 12Z,15Z,18Z,21Z-Tetracosatetraenoic Acid [cytoplasm]
   Genes: Slc27a3

4781. HMR 0392 (HMR_0392_EXP_6)
   12Z,15Z,18Z,21Z-Tetracosatetraenoic Acid [extracellular] -> 12Z,15Z,18Z,21Z-Tetracosatetraenoic Acid [cytoplasm]
   Genes: Fabp2

4782. HMR 0392 (HMR_0392_EXP_7)
   12Z,15Z,18Z,21Z-Tetracosatetraenoic Acid [extracellular] -> 12Z,15Z,18Z,21Z-Tetracosatetraenoic Acid [cytoplasm]
   Genes: Fabp1

4783. HMR 0392 (HMR_0392_EXP_8)
   12Z,15Z,18Z,21Z-Tetracosatetraenoic Acid [extracellular] -> 12Z,15Z,18Z,21Z-Tetracosatetraenoic Acid [cytoplasm]
   Genes: Fabp7

4784. HMR 0392 (HMR_0392_EXP_9)
   12Z,15Z,18Z,21Z-Tetracosatetraenoic Acid [extracellular] -> 12Z,15Z,18Z,21Z-Tetracosatetraenoic Acid [cytoplasm]
   Genes: Fabp5

4785. HMR 0419 (HMR_0419)
   ATP [cytoplasm] + H2O [cytoplasm] + 9Z,12Z,15Z,18Z-Tetracosatetraenoic Acid [cytoplasm] -> ADP [cytoplasm] + H+ [cytoplasm] + Orthophosphate [cytoplasm] + 9Z,12Z,15Z,18Z-Tetracosatetraenoic Acid [extracellular]
   Genes: Abca1

4786. Fatty acid transport via diffusion (TETTET6t)
   9Z,12Z,15Z,18Z-Tetracosatetraenoic Acid [extracellular] -> 9Z,12Z,15Z,18Z-Tetracosatetraenoic Acid [cytoplasm]

4787. Fatty acid transport via diffusion (reversible) (TETTET6t_REV)
   9Z,12Z,15Z,18Z-Tetracosatetraenoic Acid [cytoplasm] -> 9Z,12Z,15Z,18Z-Tetracosatetraenoic Acid [extracellular]

4788. HMR 0423 (HMR_0423)
   ATP [cytoplasm] + H2O [cytoplasm] + 6Z,9Z,12Z,15Z,18Z-Tetracosapentaenoic Acid [cytoplasm] -> ADP [cytoplasm] + H+ [cytoplasm] + Orthophosphate [cytoplasm] + 6Z,9Z,12Z,15Z,18Z-Tetracosapentaenoic Acid [extracellular]
   Genes: Abca1

4789. Fatty acid transport via diffusion (TETPENT6t)
   6Z,9Z,12Z,15Z,18Z-Tetracosapentaenoic Acid [extracellular] -> 6Z,9Z,12Z,15Z,18Z-Tetracosapentaenoic Acid [cytoplasm]

4790. Fatty acid transport via diffusion (reversible) (TETPENT6t_REV)
   6Z,9Z,12Z,15Z,18Z-Tetracosapentaenoic Acid [cytoplasm] -> 6Z,9Z,12Z,15Z,18Z-Tetracosapentaenoic Acid [extracellular]

4791. HMR 0428 (HMR_0428_EXP_1)
   11Z,14Z-Eicosadienoic Acid [extracellular] -> 11Z,14Z-Eicosadienoic Acid [cytoplasm]
   Genes: Slc27a6

4792. HMR 0431 (HMR_0431)
   11Z,14Z-Eicosadienoic Acid [cytoplasm] + ATP [cytoplasm] + H2O [cytoplasm] -> 11Z,14Z-Eicosadienoic Acid [extracellular] + ADP [cytoplasm] + H+ [cytoplasm] + Orthophosphate [cytoplasm]
   Genes: Abca1

4793. HMR 0428 (HMR_0428_EXP_10)
   11Z,14Z-Eicosadienoic Acid [extracellular] -> 11Z,14Z-Eicosadienoic Acid [cytoplasm]
   Genes: Slc27a4

4794. HMR 0428 (HMR_0428_EXP_11)
   11Z,14Z-Eicosadienoic Acid [extracellular] -> 11Z,14Z-Eicosadienoic Acid [cytoplasm]
   Genes: Fabp6

4795. HMR 0428 (HMR_0428_EXP_12)
   11Z,14Z-Eicosadienoic Acid [extracellular] -> 11Z,14Z-Eicosadienoic Acid [cytoplasm]
   Genes: Fabp4

4796. HMR 0428 (HMR_0428_EXP_13)
   11Z,14Z-Eicosadienoic Acid [extracellular] -> 11Z,14Z-Eicosadienoic Acid [cytoplasm]
   Genes: Fabp12

4797. HMR 0428 (HMR_0428_EXP_14)
   11Z,14Z-Eicosadienoic Acid [extracellular] -> 11Z,14Z-Eicosadienoic Acid [cytoplasm]
   Genes: Fabp9

4798. HMR 0428 (HMR_0428_EXP_2)
   11Z,14Z-Eicosadienoic Acid [extracellular] -> 11Z,14Z-Eicosadienoic Acid [cytoplasm]
   Genes: Fabp3

4799. HMR 0428 (HMR_0428_EXP_3)
   11Z,14Z-Eicosadienoic Acid [extracellular] -> 11Z,14Z-Eicosadienoic Acid [cytoplasm]
   Genes: Slc27a1

4800. HMR 0428 (HMR_0428_EXP_4)
   11Z,14Z-Eicosadienoic Acid [extracellular] -> 11Z,14Z-Eicosadienoic Acid [cytoplasm]
   Genes: Cd36

4801. HMR 0428 (HMR_0428_EXP_5)
   11Z,14Z-Eicosadienoic Acid [extracellular] -> 11Z,14Z-Eicosadienoic Acid [cytoplasm]
   Genes: Slc27a3

4802. HMR 0428 (HMR_0428_EXP_6)
   11Z,14Z-Eicosadienoic Acid [extracellular] -> 11Z,14Z-Eicosadienoic Acid [cytoplasm]
   Genes: Fabp2

4803. HMR 0428 (HMR_0428_EXP_7)
   11Z,14Z-Eicosadienoic Acid [extracellular] -> 11Z,14Z-Eicosadienoic Acid [cytoplasm]
   Genes: Fabp1

4804. HMR 0428 (HMR_0428_EXP_8)
   11Z,14Z-Eicosadienoic Acid [extracellular] -> 11Z,14Z-Eicosadienoic Acid [cytoplasm]
   Genes: Fabp7

4805. HMR 0428 (HMR_0428_EXP_9)
   11Z,14Z-Eicosadienoic Acid [extracellular] -> 11Z,14Z-Eicosadienoic Acid [cytoplasm]
   Genes: Fabp5

4806. HMR 0432 (HMR_0432_EXP_1)
   13Z,16Z-Docosadienoic Acid [extracellular] -> 13Z,16Z-Docosadienoic Acid [cytoplasm]
   Genes: Slc27a6

4807. HMR 0435 (HMR_0435)
   13Z,16Z-Docosadienoic Acid [cytoplasm] + ATP [cytoplasm] + H2O [cytoplasm] -> 13Z,16Z-Docosadienoic Acid [extracellular] + ADP [cytoplasm] + H+ [cytoplasm] + Orthophosphate [cytoplasm]
   Genes: Abca1

4808. HMR 0432 (HMR_0432_EXP_10)
   13Z,16Z-Docosadienoic Acid [extracellular] -> 13Z,16Z-Docosadienoic Acid [cytoplasm]
   Genes: Slc27a4

4809. HMR 0432 (HMR_0432_EXP_11)
   13Z,16Z-Docosadienoic Acid [extracellular] -> 13Z,16Z-Docosadienoic Acid [cytoplasm]
   Genes: Fabp6

4810. HMR 0432 (HMR_0432_EXP_12)
   13Z,16Z-Docosadienoic Acid [extracellular] -> 13Z,16Z-Docosadienoic Acid [cytoplasm]
   Genes: Fabp4

4811. HMR 0432 (HMR_0432_EXP_13)
   13Z,16Z-Docosadienoic Acid [extracellular] -> 13Z,16Z-Docosadienoic Acid [cytoplasm]
   Genes: Fabp12

4812. HMR 0432 (HMR_0432_EXP_14)
   13Z,16Z-Docosadienoic Acid [extracellular] -> 13Z,16Z-Docosadienoic Acid [cytoplasm]
   Genes: Fabp9

4813. HMR 0432 (HMR_0432_EXP_2)
   13Z,16Z-Docosadienoic Acid [extracellular] -> 13Z,16Z-Docosadienoic Acid [cytoplasm]
   Genes: Fabp3

4814. HMR 0432 (HMR_0432_EXP_3)
   13Z,16Z-Docosadienoic Acid [extracellular] -> 13Z,16Z-Docosadienoic Acid [cytoplasm]
   Genes: Slc27a1

4815. HMR 0432 (HMR_0432_EXP_4)
   13Z,16Z-Docosadienoic Acid [extracellular] -> 13Z,16Z-Docosadienoic Acid [cytoplasm]
   Genes: Cd36

4816. HMR 0432 (HMR_0432_EXP_5)
   13Z,16Z-Docosadienoic Acid [extracellular] -> 13Z,16Z-Docosadienoic Acid [cytoplasm]
   Genes: Slc27a3

4817. HMR 0432 (HMR_0432_EXP_6)
   13Z,16Z-Docosadienoic Acid [extracellular] -> 13Z,16Z-Docosadienoic Acid [cytoplasm]
   Genes: Fabp2

4818. HMR 0432 (HMR_0432_EXP_7)
   13Z,16Z-Docosadienoic Acid [extracellular] -> 13Z,16Z-Docosadienoic Acid [cytoplasm]
   Genes: Fabp1

4819. HMR 0432 (HMR_0432_EXP_8)
   13Z,16Z-Docosadienoic Acid [extracellular] -> 13Z,16Z-Docosadienoic Acid [cytoplasm]
   Genes: Fabp7

4820. HMR 0432 (HMR_0432_EXP_9)
   13Z,16Z-Docosadienoic Acid [extracellular] -> 13Z,16Z-Docosadienoic Acid [cytoplasm]
   Genes: Fabp5

4821. HMR 0436 (HMR_0436_EXP_1)
   10Z,13Z,16Z-Docosatriynoic Acid [extracellular] -> 10Z,13Z,16Z-Docosatriynoic Acid [cytoplasm]
   Genes: Slc27a6

4822. HMR 0439 (HMR_0439)
   10Z,13Z,16Z-Docosatriynoic Acid [cytoplasm] + ATP [cytoplasm] + H2O [cytoplasm] -> 10Z,13Z,16Z-Docosatriynoic Acid [extracellular] + ADP [cytoplasm] + H+ [cytoplasm] + Orthophosphate [cytoplasm]
   Genes: Abca1

4823. HMR 0436 (HMR_0436_EXP_10)
   10Z,13Z,16Z-Docosatriynoic Acid [extracellular] -> 10Z,13Z,16Z-Docosatriynoic Acid [cytoplasm]
   Genes: Slc27a4

4824. HMR 0436 (HMR_0436_EXP_11)
   10Z,13Z,16Z-Docosatriynoic Acid [extracellular] -> 10Z,13Z,16Z-Docosatriynoic Acid [cytoplasm]
   Genes: Fabp6

4825. HMR 0436 (HMR_0436_EXP_12)
   10Z,13Z,16Z-Docosatriynoic Acid [extracellular] -> 10Z,13Z,16Z-Docosatriynoic Acid [cytoplasm]
   Genes: Fabp4

4826. HMR 0436 (HMR_0436_EXP_13)
   10Z,13Z,16Z-Docosatriynoic Acid [extracellular] -> 10Z,13Z,16Z-Docosatriynoic Acid [cytoplasm]
   Genes: Fabp12

4827. HMR 0436 (HMR_0436_EXP_14)
   10Z,13Z,16Z-Docosatriynoic Acid [extracellular] -> 10Z,13Z,16Z-Docosatriynoic Acid [cytoplasm]
   Genes: Fabp9

4828. HMR 0436 (HMR_0436_EXP_2)
   10Z,13Z,16Z-Docosatriynoic Acid [extracellular] -> 10Z,13Z,16Z-Docosatriynoic Acid [cytoplasm]
   Genes: Fabp3

4829. HMR 0436 (HMR_0436_EXP_3)
   10Z,13Z,16Z-Docosatriynoic Acid [extracellular] -> 10Z,13Z,16Z-Docosatriynoic Acid [cytoplasm]
   Genes: Slc27a1

4830. HMR 0436 (HMR_0436_EXP_4)
   10Z,13Z,16Z-Docosatriynoic Acid [extracellular] -> 10Z,13Z,16Z-Docosatriynoic Acid [cytoplasm]
   Genes: Cd36

4831. HMR 0436 (HMR_0436_EXP_5)
   10Z,13Z,16Z-Docosatriynoic Acid [extracellular] -> 10Z,13Z,16Z-Docosatriynoic Acid [cytoplasm]
   Genes: Slc27a3

4832. HMR 0436 (HMR_0436_EXP_6)
   10Z,13Z,16Z-Docosatriynoic Acid [extracellular] -> 10Z,13Z,16Z-Docosatriynoic Acid [cytoplasm]
   Genes: Fabp2

4833. HMR 0436 (HMR_0436_EXP_7)
   10Z,13Z,16Z-Docosatriynoic Acid [extracellular] -> 10Z,13Z,16Z-Docosatriynoic Acid [cytoplasm]
   Genes: Fabp1

4834. HMR 0436 (HMR_0436_EXP_8)
   10Z,13Z,16Z-Docosatriynoic Acid [extracellular] -> 10Z,13Z,16Z-Docosatriynoic Acid [cytoplasm]
   Genes: Fabp7

4835. HMR 0436 (HMR_0436_EXP_9)
   10Z,13Z,16Z-Docosatriynoic Acid [extracellular] -> 10Z,13Z,16Z-Docosatriynoic Acid [cytoplasm]
   Genes: Fabp5

4836. HMR 0469 (HMR_0469)
   ATP [cytoplasm] + H2O [cytoplasm] + Phosphatidylethanolamine [cytoplasm] -> ADP [cytoplasm] + H+ [cytoplasm] + Phosphatidylethanolamine [extracellular] + Orthophosphate [cytoplasm]

4837. Phosphatidylethanolamine flippase (PEFLIP_EXP_1)
   ATP [cytoplasm] + H2O [cytoplasm] + Phosphatidylethanolamine [extracellular] -> ADP [cytoplasm] + H+ [cytoplasm] + Phosphatidylethanolamine [cytoplasm] + Orthophosphate [cytoplasm]
   Genes: Atp8a1

4838. Phosphatidylethanolamine Transport (reversible) (PEt_REV)
   Phosphatidylethanolamine [cytoplasm] -> Phosphatidylethanolamine [extracellular]

4839. Phosphatidylethanolamine flippase (PEFLIP_EXP_2)
   ATP [cytoplasm] + H2O [cytoplasm] + Phosphatidylethanolamine [extracellular] -> ADP [cytoplasm] + H+ [cytoplasm] + Phosphatidylethanolamine [cytoplasm] + Orthophosphate [cytoplasm]
   Genes: Atp10a

4840. Phosphatidylethanolamine flippase (PEFLIP_EXP_3)
   ATP [cytoplasm] + H2O [cytoplasm] + Phosphatidylethanolamine [extracellular] -> ADP [cytoplasm] + H+ [cytoplasm] + Phosphatidylethanolamine [cytoplasm] + Orthophosphate [cytoplasm]
   Genes: Abcb4

4841. Phosphatidylethanolamine Transport (PEt)
   Phosphatidylethanolamine [extracellular] -> Phosphatidylethanolamine [cytoplasm]

4842. HMR 7898 (HMR_7898)
   Iinosine-5'-Triphosphate [cytoplasm] -> Iinosine-5'-Triphosphate [extracellular]

4843. HMR 7898 (reversible) (HMR_7898_REV)
   Iinosine-5'-Triphosphate [extracellular] -> Iinosine-5'-Triphosphate [cytoplasm]

4844. HMR 7900 (HMR_7900)
   Deoxyinosine-5'-Triphosphate [cytoplasm] -> Deoxyinosine-5'-Triphosphate [extracellular]

4845. HMR 7900 (reversible) (HMR_7900_REV)
   Deoxyinosine-5'-Triphosphate [extracellular] -> Deoxyinosine-5'-Triphosphate [cytoplasm]

4846. HMR 7906 (HMR_7906)
   Dihydroneopterin [cytoplasm] -> Dihydroneopterin [extracellular]

4847. HMR 7906 (reversible) (HMR_7906_REV)
   Dihydroneopterin [extracellular] -> Dihydroneopterin [cytoplasm]

4848. HMR 8023 (HMR_8023)
   Peptidyl-L-Lysine [cytoplasm] -> Peptidyl-L-Lysine [extracellular]

4849. HMR 8023 (reversible) (HMR_8023_REV)
   Peptidyl-L-Lysine [extracellular] -> Peptidyl-L-Lysine [cytoplasm]

4850. HMR 8056 (HMR_8056)
   Hydroxy Nifedipine [cytoplasm] -> Hydroxy Nifedipine [extracellular]

4851. HMR 8056 (reversible) (HMR_8056_REV)
   Hydroxy Nifedipine [extracellular] -> Hydroxy Nifedipine [cytoplasm]

4852. HMR 8374 (HMR_8374)
   Chitin [cytoplasm] -> Chitin [extracellular]

4853. HMR 8374 (reversible) (HMR_8374_REV)
   Chitin [extracellular] -> Chitin [cytoplasm]

4854. HMR 8567 (HMR_8567)
   Maltodecaose [cytoplasm] -> Maltodecaose [extracellular]

4855. HMR 8567 (reversible) (HMR_8567_REV)
   Maltodecaose [extracellular] -> Maltodecaose [cytoplasm]

4856. HMR 9175 (HMR_9175)
   Itaconic Acid [cytoplasm] -> Itaconic Acid [extracellular]

4857. HMR 9175 (reversible) (HMR_9175_REV)
   Itaconic Acid [extracellular] -> Itaconic Acid [cytoplasm]

4858. HMR 9180 (HMR_9180)
   D-Ornithine [cytoplasm] -> D-Ornithine [extracellular]

4859. HMR 9180 (reversible) (HMR_9180_REV)
   D-Ornithine [extracellular] -> D-Ornithine [cytoplasm]

4860. Transport of Ornithine, Extracellular Space (ORN_Dte)
   H+ [extracellular] + D-Ornithine [cytoplasm] -> H+ [cytoplasm] + D-Ornithine [extracellular]

4861. Transport of Ornithine, Extracellular Space (reversible) (ORN_Dte_REV)
   H+ [cytoplasm] + D-Ornithine [extracellular] -> H+ [extracellular] + D-Ornithine [cytoplasm]

4862. HMR 9184 (HMR_9184)
   Adenosine-5'-Diphosphate-D-Mannose [cytoplasm] -> Adenosine-5'-Diphosphate-D-Mannose [extracellular]

4863. HMR 9184 (reversible) (HMR_9184_REV)
   Adenosine-5'-Diphosphate-D-Mannose [extracellular] -> Adenosine-5'-Diphosphate-D-Mannose [cytoplasm]

4864. HMR 9185 (HMR_9185)
   D-Ribulose [cytoplasm] -> D-Ribulose [extracellular]

4865. HMR 9185 (reversible) (HMR_9185_REV)
   D-Ribulose [extracellular] -> D-Ribulose [cytoplasm]

4866. HMR 9187 (HMR_9187)
   D-Glucose 1,6-Bisphosphate [cytoplasm] -> D-Glucose 1,6-Bisphosphate [extracellular]

4867. HMR 9187 (reversible) (HMR_9187_REV)
   D-Glucose 1,6-Bisphosphate [extracellular] -> D-Glucose 1,6-Bisphosphate [cytoplasm]

4868. HMR 9188 (HMR_9188)
   Hyodesoxycholic Acid [cytoplasm] -> Hyodesoxycholic Acid [extracellular]

4869. HMR 9188 (reversible) (HMR_9188_REV)
   Hyodesoxycholic Acid [extracellular] -> Hyodesoxycholic Acid [cytoplasm]

4870. Bile salt transport (hyodeoxycholic acid) (M02155tr)
   Hyodesoxycholic Acid [cytoplasm] -> Hyodesoxycholic Acid [endoplasmic_reticulum]

4871. Bile salt transport (hyodeoxycholic acid) (reversible) (M02155tr_REV)
   Hyodesoxycholic Acid [endoplasmic_reticulum] -> Hyodesoxycholic Acid [cytoplasm]

4872. HMR 9189 (HMR_9189)
   Glycodeoxycholic Acid [cytoplasm] -> Glycodeoxycholic Acid [extracellular]

4873. HMR 9189 (reversible) (HMR_9189_REV)
   Glycodeoxycholic Acid [extracellular] -> Glycodeoxycholic Acid [cytoplasm]

4874. HMR 9581 (HMR_9581_EXP_1)
   Guanidine [cytoplasm] -> Guanidine [extracellular]
   Genes: Slc22a3

4875. HMR 9581 (reversible) (HMR_9581_REV_EXP_1)
   Guanidine [extracellular] -> Guanidine [cytoplasm]
   Genes: Slc22a3

4876. HMR 9581 (HMR_9581_EXP_2)
   Guanidine [cytoplasm] -> Guanidine [extracellular]
   Genes: Slc22a1

4877. HMR 9581 (reversible) (HMR_9581_REV_EXP_2)
   Guanidine [extracellular] -> Guanidine [cytoplasm]
   Genes: Slc22a1

4878. HMR 9582 (HMR_9582_EXP_1)
   Guanidine [extracellular] + H+ [extracellular] -> Guanidine [cytoplasm] + H+ [cytoplasm]
   Genes: Slc47a1

4879. HMR 9582 (HMR_9582_EXP_2)
   Guanidine [extracellular] + H+ [extracellular] -> Guanidine [cytoplasm] + H+ [cytoplasm]
   Genes: Slc47a2

4880. HMR 9583 (HMR_9583_EXP_1)
   Metformin [cytoplasm] -> Metformin [extracellular]
   Genes: Slc22a2

4881. HMR 9583 (reversible) (HMR_9583_REV_EXP_1)
   Metformin [extracellular] -> Metformin [cytoplasm]
   Genes: Slc22a2

4882. HMR 9583 (HMR_9583_EXP_2)
   Metformin [cytoplasm] -> Metformin [extracellular]
   Genes: Slc22a1

4883. HMR 9583 (reversible) (HMR_9583_REV_EXP_2)
   Metformin [extracellular] -> Metformin [cytoplasm]
   Genes: Slc22a1

4884. HMR 9584 (HMR_9584_EXP_1)
   Metformin [extracellular] + H+ [extracellular] -> Metformin [cytoplasm] + H+ [cytoplasm]
   Genes: Slc47a1

4885. HMR 9584 (HMR_9584_EXP_2)
   Metformin [extracellular] + H+ [extracellular] -> Metformin [cytoplasm] + H+ [cytoplasm]
   Genes: Slc47a2

4886. HMR 9610 (HMR_9610)
   Sodium [extracellular] + Succinate [extracellular] -> Sodium [cytoplasm] + Succinate [cytoplasm]
   Genes: Slc13a2

4887. Succinate transport via sodium symport (reversible) (SUCCt4_2_REV)
   2 Sodium [cytoplasm] + Succinate [cytoplasm] -> 2 Sodium [extracellular] + Succinate [extracellular]
   Genes: Slc13a2

4888. Succinate transport via sodium symport (SUCCt4_2)
   2 Sodium [extracellular] + Succinate [extracellular] -> 2 Sodium [cytoplasm] + Succinate [cytoplasm]
   Genes: Slc13a2

4889. Succinate transport via sodium symport (SUCCt4_3)
   3 Sodium [extracellular] + Succinate [extracellular] -> 3 Sodium [cytoplasm] + Succinate [cytoplasm]
   Genes: Slc13a3

4890. HMR 9635 (HMR_9635)
   Glycophosphatidylinositol (Gpi) Signal Sequence (C-Terminal Peptide) [cytoplasm] -> Glycophosphatidylinositol (Gpi) Signal Sequence (C-Terminal Peptide) [extracellular]

4891. HMR 9635 (reversible) (HMR_9635_REV)
   Glycophosphatidylinositol (Gpi) Signal Sequence (C-Terminal Peptide) [extracellular] -> Glycophosphatidylinositol (Gpi) Signal Sequence (C-Terminal Peptide) [cytoplasm]

4892. HMR 9638 (HMR_9638)
   4-Aminobutanal [cytoplasm] -> 4-Aminobutanal [extracellular]

4893. HMR 9638 (reversible) (HMR_9638_REV)
   4-Aminobutanal [extracellular] -> 4-Aminobutanal [cytoplasm]

4894. HMR 9639 (HMR_9639)
   Alloxan [cytoplasm] -> Alloxan [extracellular]

4895. HMR 9639 (reversible) (HMR_9639_REV)
   Alloxan [extracellular] -> Alloxan [cytoplasm]

4896. HMR 9640 (HMR_9640)
   Galactosyl Glucosyl Ceramide [cytoplasm] -> Galactosyl Glucosyl Ceramide [extracellular]

4897. HMR 9640 (reversible) (HMR_9640_REV)
   Galactosyl Glucosyl Ceramide [extracellular] -> Galactosyl Glucosyl Ceramide [cytoplasm]

4898. HMR 9642 (HMR_9642)
   Adenosine-5'-Diphosphate-D-Ribose 2-Phosphate [cytoplasm] -> Adenosine-5'-Diphosphate-D-Ribose 2-Phosphate [extracellular]

4899. HMR 9642 (reversible) (HMR_9642_REV)
   Adenosine-5'-Diphosphate-D-Ribose 2-Phosphate [extracellular] -> Adenosine-5'-Diphosphate-D-Ribose 2-Phosphate [cytoplasm]

4900. HMR 9644 (HMR_9644)
   (Gal)4 (Glc)1 (GlcNAc)3 (LFuc)2 (Cer)1 [cytoplasm] -> (Gal)4 (Glc)1 (GlcNAc)3 (LFuc)2 (Cer)1 [extracellular]

4901. HMR 9644 (reversible) (HMR_9644_REV)
   (Gal)4 (Glc)1 (GlcNAc)3 (LFuc)2 (Cer)1 [extracellular] -> (Gal)4 (Glc)1 (GlcNAc)3 (LFuc)2 (Cer)1 [cytoplasm]

4902. HMR 9647 (HMR_9647)
   V3(Neuac)2-Gb5Cer ((Gal)3 (GalNAc)1 (Glc)1 (Neu5Ac)2 (Cer)1) [cytoplasm] -> V3(Neuac)2-Gb5Cer ((Gal)3 (GalNAc)1 (Glc)1 (Neu5Ac)2 (Cer)1) [extracellular]

4903. HMR 9647 (reversible) (HMR_9647_REV)
   V3(Neuac)2-Gb5Cer ((Gal)3 (GalNAc)1 (Glc)1 (Neu5Ac)2 (Cer)1) [extracellular] -> V3(Neuac)2-Gb5Cer ((Gal)3 (GalNAc)1 (Glc)1 (Neu5Ac)2 (Cer)1) [cytoplasm]

4904. HMR 9648 (HMR_9648)
   ((N-Acetyl-D-Glucosaminyl)5-(Alpha-D-Mannosyl)2-Beta-D-Mannosyl-Diacetylchitobiosyl)-L-Asparagine (Protein) [cytoplasm] -> ((N-Acetyl-D-Glucosaminyl)5-(Alpha-D-Mannosyl)2-Beta-D-Mannosyl-Diacetylchitobiosyl)-L-Asparagine (Protein) [extracellular]

4905. HMR 9648 (reversible) (HMR_9648_REV)
   ((N-Acetyl-D-Glucosaminyl)5-(Alpha-D-Mannosyl)2-Beta-D-Mannosyl-Diacetylchitobiosyl)-L-Asparagine (Protein) [extracellular] -> ((N-Acetyl-D-Glucosaminyl)5-(Alpha-D-Mannosyl)2-Beta-D-Mannosyl-Diacetylchitobiosyl)-L-Asparagine (Protein) [cytoplasm]

4906. HMR 9656 (HMR_9656)
   4 Hydroxy Retinoic Acid [cytoplasm] -> 4 Hydroxy Retinoic Acid [extracellular]

4907. HMR 9656 (reversible) (HMR_9656_REV)
   4 Hydroxy Retinoic Acid [extracellular] -> 4 Hydroxy Retinoic Acid [cytoplasm]

4908. HMR 9657 (HMR_9657)
   2-Keto-3-Deoxy-D-Glycero-D-Galactononic Acid [cytoplasm] -> 2-Keto-3-Deoxy-D-Glycero-D-Galactononic Acid [extracellular]

4909. HMR 9657 (reversible) (HMR_9657_REV)
   2-Keto-3-Deoxy-D-Glycero-D-Galactononic Acid [extracellular] -> 2-Keto-3-Deoxy-D-Glycero-D-Galactononic Acid [cytoplasm]

4910. HMR 9658 (HMR_9658)
   M3Gacpail Prot Heparan Sulfate [cytoplasm] -> M3Gacpail Prot Heparan Sulfate [extracellular]

4911. HMR 9658 (reversible) (HMR_9658_REV)
   M3Gacpail Prot Heparan Sulfate [extracellular] -> M3Gacpail Prot Heparan Sulfate [cytoplasm]

4912. HMR 9663 (HMR_9663)
   ({[(mannosyl),(phosphoethanolaminyl)]-dimannosyl},{phosphoethanolaminyl})-mannosyl-glucosaminyl-acylphosphatidylinositol-Protein (M4B) [cytoplasm] -> ({[(mannosyl),(phosphoethanolaminyl)]-dimannosyl},{phosphoethanolaminyl})-mannosyl-glucosaminyl-acylphosphatidylinositol-Protein (M4B) [extracellular]

4913. HMR 9663 (reversible) (HMR_9663_REV)
   ({[(mannosyl),(phosphoethanolaminyl)]-dimannosyl},{phosphoethanolaminyl})-mannosyl-glucosaminyl-acylphosphatidylinositol-Protein (M4B) [extracellular] -> ({[(mannosyl),(phosphoethanolaminyl)]-dimannosyl},{phosphoethanolaminyl})-mannosyl-glucosaminyl-acylphosphatidylinositol-Protein (M4B) [cytoplasm]

4914. Hydroxyphenylacetate transport via diffusion (HPACtr)
   4-Hydroxyphenylacetate [cytoplasm] -> 4-Hydroxyphenylacetate [extracellular]

4915. Hydroxyphenylacetate transport via diffusion (reversible) (HPACtr_REV)
   4-Hydroxyphenylacetate [extracellular] -> 4-Hydroxyphenylacetate [cytoplasm]

4916. 3-(3-hydroxyphenyl)propionate transport via proton symport, reversible (HPPPNt2r)
   3-(3-Hydroxy-Phenyl)Propionate [extracellular] + H+ [extracellular] -> 3-(3-Hydroxy-Phenyl)Propionate [cytoplasm] + H+ [cytoplasm]

4917. 3-(3-hydroxyphenyl)propionate transport via proton symport, reversible (reversible) (HPPPNt2r_REV)
   3-(3-Hydroxy-Phenyl)Propionate [cytoplasm] + H+ [cytoplasm] -> 3-(3-Hydroxy-Phenyl)Propionate [extracellular] + H+ [extracellular]

4918. Xenobiotic transport (HTAXOLte)
   6 Alpha Hydroxy Taxol/ 6 Alpha Hydroxy Paclitaxel [extracellular] -> 6 Alpha Hydroxy Taxol/ 6 Alpha Hydroxy Paclitaxel [cytoplasm]

4919. Xenobiotic transport (reversible) (HTAXOLte_REV)
   6 Alpha Hydroxy Taxol/ 6 Alpha Hydroxy Paclitaxel [cytoplasm] -> 6 Alpha Hydroxy Taxol/ 6 Alpha Hydroxy Paclitaxel [extracellular]

4920. Transport of Hexanoate (N-C6:0), Extracellular (HXAt3)
   Hexanoate (N-C6:0) [cytoplasm] -> Hexanoate (N-C6:0) [extracellular]

4921. Transport of Hexanoate (N-C6:0), Extracellular (reversible) (HXAt3_REV)
   Hexanoate (N-C6:0) [extracellular] -> Hexanoate (N-C6:0) [cytoplasm]

4922. Transport of Hexanoate, Cytosol (HXCOAte)
   Hexanoyl Coenzyme A (N-C6:0Coenzyme A) [cytoplasm] -> Hexanoyl Coenzyme A (N-C6:0Coenzyme A) [extracellular]

4923. Transport of Hexanoate, Cytosol (reversible) (HXCOAte_REV)
   Hexanoyl Coenzyme A (N-C6:0Coenzyme A) [extracellular] -> Hexanoyl Coenzyme A (N-C6:0Coenzyme A) [cytoplasm]

4924. Hyocholic acid ABC bile acid transporter (HYOCHOLabc_EXP_1)
   ATP [cytoplasm] + H2O [cytoplasm] + Hyocholic acid; gamma-Muricholate [cytoplasm] -> ADP [cytoplasm] + H+ [cytoplasm] + Hyocholic acid; gamma-Muricholate [extracellular] + Orthophosphate [cytoplasm]
   Genes: Abcc3

4925. Hyocholic acid transport via sodium cotransport (HYOCHOLt2_EXP_1)
   Hyocholic acid; gamma-Muricholate [extracellular] + 2 Sodium [extracellular] -> Hyocholic acid; gamma-Muricholate [cytoplasm] + 2 Sodium [cytoplasm]
   Genes: Slc10a1

4926. Hyocholic acid ABC bile acid transporter (HYOCHOLabc_EXP_2)
   ATP [cytoplasm] + H2O [cytoplasm] + Hyocholic acid; gamma-Muricholate [cytoplasm] -> ADP [cytoplasm] + H+ [cytoplasm] + Hyocholic acid; gamma-Muricholate [extracellular] + Orthophosphate [cytoplasm]
   Genes: Abcb11

4927. Hyocholic acid transport via sodium cotransport (HYOCHOLt2_EXP_2)
   Hyocholic acid; gamma-Muricholate [extracellular] + 2 Sodium [extracellular] -> Hyocholic acid; gamma-Muricholate [cytoplasm] + 2 Sodium [cytoplasm]
   Genes: Slc10a2

4928. Hyocholic acid ABC bile acid transporter (HYOCHOLabc_EXP_3)
   ATP [cytoplasm] + H2O [cytoplasm] + Hyocholic acid; gamma-Muricholate [cytoplasm] -> ADP [cytoplasm] + H+ [cytoplasm] + Hyocholic acid; gamma-Muricholate [extracellular] + Orthophosphate [cytoplasm]
   Genes: Abcc2

4929. Bile salt transport (hyocholic acid) (HYOCHOLtr)
   Hyocholic acid; gamma-Muricholate [cytoplasm] -> Hyocholic acid; gamma-Muricholate [endoplasmic_reticulum]

4930. Bile salt transport (hyocholic acid) (reversible) (HYOCHOLtr_REV)
   Hyocholic acid; gamma-Muricholate [endoplasmic_reticulum] -> Hyocholic acid; gamma-Muricholate [cytoplasm]

4931. Hypoxanthine transport (HYXNt)
   Hypoxanthine [extracellular] -> Hypoxanthine [cytoplasm]
   Genes: Slc29a2

4932. Hypoxanthine transport (reversible) (HYXNt_REV)
   Hypoxanthine [cytoplasm] -> Hypoxanthine [extracellular]
   Genes: Slc29a2

4933. Isochenodeoxycholic acid ABC bile acid transporter (ICDCHOLabc_EXP_1)
   ATP [cytoplasm] + H2O [cytoplasm] + Isochenodeoxycholic acid; 3beta,7alpha-Dihydroxy-5beta-cholanic acid [cytoplasm] -> ADP [cytoplasm] + H+ [cytoplasm] + Isochenodeoxycholic acid; 3beta,7alpha-Dihydroxy-5beta-cholanic acid [extracellular] + Orthophosphate [cytoplasm]
   Genes: Abcc3

4934. Isochenodeoxycholic acid transport via sodium cotransport (ICDCHOLt2_EXP_1)
   Isochenodeoxycholic acid; 3beta,7alpha-Dihydroxy-5beta-cholanic acid [extracellular] + 2 Sodium [extracellular] -> Isochenodeoxycholic acid; 3beta,7alpha-Dihydroxy-5beta-cholanic acid [cytoplasm] + 2 Sodium [cytoplasm]
   Genes: Slc10a1

4935. Isochenodeoxycholic acid ABC bile acid transporter (ICDCHOLabc_EXP_2)
   ATP [cytoplasm] + H2O [cytoplasm] + Isochenodeoxycholic acid; 3beta,7alpha-Dihydroxy-5beta-cholanic acid [cytoplasm] -> ADP [cytoplasm] + H+ [cytoplasm] + Isochenodeoxycholic acid; 3beta,7alpha-Dihydroxy-5beta-cholanic acid [extracellular] + Orthophosphate [cytoplasm]
   Genes: Abcb11

4936. Isochenodeoxycholic acid transport via sodium cotransport (ICDCHOLt2_EXP_2)
   Isochenodeoxycholic acid; 3beta,7alpha-Dihydroxy-5beta-cholanic acid [extracellular] + 2 Sodium [extracellular] -> Isochenodeoxycholic acid; 3beta,7alpha-Dihydroxy-5beta-cholanic acid [cytoplasm] + 2 Sodium [cytoplasm]
   Genes: Slc10a2

4937. Isochenodeoxycholic acid ABC bile acid transporter (ICDCHOLabc_EXP_3)
   ATP [cytoplasm] + H2O [cytoplasm] + Isochenodeoxycholic acid; 3beta,7alpha-Dihydroxy-5beta-cholanic acid [cytoplasm] -> ADP [cytoplasm] + H+ [cytoplasm] + Isochenodeoxycholic acid; 3beta,7alpha-Dihydroxy-5beta-cholanic acid [extracellular] + Orthophosphate [cytoplasm]
   Genes: Abcc2

4938. Isochenodeoxycholic acid ABC bile acid transporter (ICDCHOLabc_EXP_4)
   ATP [cytoplasm] + H2O [cytoplasm] + Isochenodeoxycholic acid; 3beta,7alpha-Dihydroxy-5beta-cholanic acid [cytoplasm] -> ADP [cytoplasm] + H+ [cytoplasm] + Isochenodeoxycholic acid; 3beta,7alpha-Dihydroxy-5beta-cholanic acid [extracellular] + Orthophosphate [cytoplasm]
   Genes: Abcc4

4939. Transport of Isocitrate (ICITtr)
   Isocitric Acid [extracellular] -> Isocitric Acid [cytoplasm]

4940. Transport of Isocitrate (reversible) (ICITtr_REV)
   Isocitric Acid [cytoplasm] -> Isocitric Acid [extracellular]

4941. L-iduronate transport, extracellular (IDOURte)
   L-Iduronate [extracellular] -> L-Iduronate [cytoplasm]

4942. L-iduronate transport, extracellular (reversible) (IDOURte_REV)
   L-Iduronate [cytoplasm] -> L-Iduronate [extracellular]

4943. Transport of IleArgIle, Extracellular (ILEARGILEt_EXP_1)
   H+ [extracellular] + Isoleucyl-Arginyl-Isoleucine [extracellular] -> H+ [cytoplasm] + Isoleucyl-Arginyl-Isoleucine [cytoplasm]
   Genes: Slc15a1

4944. Transport of IleArgIle, Extracellular (reversible) (ILEARGILEt_REV_EXP_1)
   H+ [cytoplasm] + Isoleucyl-Arginyl-Isoleucine [cytoplasm] -> H+ [extracellular] + Isoleucyl-Arginyl-Isoleucine [extracellular]
   Genes: Slc15a1

4945. Transport of IleArgIle, Extracellular (ILEARGILEt_EXP_2)
   H+ [extracellular] + Isoleucyl-Arginyl-Isoleucine [extracellular] -> H+ [cytoplasm] + Isoleucyl-Arginyl-Isoleucine [cytoplasm]
   Genes: Slc15a2

4946. Transport of IleArgIle, Extracellular (reversible) (ILEARGILEt_REV_EXP_2)
   H+ [cytoplasm] + Isoleucyl-Arginyl-Isoleucine [cytoplasm] -> H+ [extracellular] + Isoleucyl-Arginyl-Isoleucine [extracellular]
   Genes: Slc15a2

4947. Transport of IleAsnHis, Extracellular (ILEASNHISt_EXP_1)
   H+ [extracellular] + Isoleucyl-Asparaginyl-Histidine [extracellular] -> H+ [cytoplasm] + Isoleucyl-Asparaginyl-Histidine [cytoplasm]
   Genes: Slc15a1

4948. Transport of IleAsnHis, Extracellular (reversible) (ILEASNHISt_REV_EXP_1)
   H+ [cytoplasm] + Isoleucyl-Asparaginyl-Histidine [cytoplasm] -> H+ [extracellular] + Isoleucyl-Asparaginyl-Histidine [extracellular]
   Genes: Slc15a1

4949. Transport of IleAsnHis, Extracellular (ILEASNHISt_EXP_2)
   H+ [extracellular] + Isoleucyl-Asparaginyl-Histidine [extracellular] -> H+ [cytoplasm] + Isoleucyl-Asparaginyl-Histidine [cytoplasm]
   Genes: Slc15a2

4950. Transport of IleAsnHis, Extracellular (reversible) (ILEASNHISt_REV_EXP_2)
   H+ [cytoplasm] + Isoleucyl-Asparaginyl-Histidine [cytoplasm] -> H+ [extracellular] + Isoleucyl-Asparaginyl-Histidine [extracellular]
   Genes: Slc15a2

4951. Transport of IleAsp, Extracellular (ILEASPt_EXP_1)
   H+ [extracellular] + Isolecyl-Aspartate [extracellular] -> H+ [cytoplasm] + Isolecyl-Aspartate [cytoplasm]
   Genes: Slc15a1

4952. Transport of IleAsp, Extracellular (reversible) (ILEASPt_REV_EXP_1)
   H+ [cytoplasm] + Isolecyl-Aspartate [cytoplasm] -> H+ [extracellular] + Isolecyl-Aspartate [extracellular]
   Genes: Slc15a1

4953. Transport of IleAsp, Extracellular (ILEASPt_EXP_2)
   H+ [extracellular] + Isolecyl-Aspartate [extracellular] -> H+ [cytoplasm] + Isolecyl-Aspartate [cytoplasm]
   Genes: Slc15a2